Tyrosine metabolism in Klebsiella pneumoniae VAKPC280
Subsystem of AGORA2 Klebsiella pneumoniae VAKPC280, a genome-scale metabolic model of Klebsiella pneumoniae VAKPC280, version 2.01. It holds 20 reactions and 49 genes.
Reactions are grouped by the subsystem they have in other AGORA2 strains.

reaction | equation | compartment | EC | gene rule | PMID
34DHOXPEGOX: 3, 4-Dihydroxyphenylethyleneglycol:NAD+ Oxidoreductase | 3,4-Dihydroxymandelaldehyde + H+ + NADH <=> 3,4-Dihydroxyphenylethyleneglycol + NAD+ | cytoplasm | 1.1.1.1 | WP_004151164.1 or WP_004151427.1 or HK41_RS10730 or HK41_RS19925 or WP_002904422.1 or WP_004151585.1 or HK41_RS24060 or WP_002901714.1 or WP_002886990.1 or HK41_RS13320 or HK41_RS0126795 or HK41_RS07165 or WP_002901258.1 | -
3HPHACOX: 3-Hydroxyphenylacetate,NADH:oxygen oxidoreductase (3-hydroxylating) | 3-Hydroxyphenylacetate + H+ + NADH + O2 => (3,4-dihydroxyphenyl)acetate + H2O + NAD+ | cytoplasm | 1.14.13.3 | WP_002887467.1 or HK41_RS16225 | -
DHPDO: 3,4-dihydroxyphenylacetate 2,3-dioxygenase | (3,4-dihydroxyphenyl)acetate + O2 => 5-Carboxymethyl-2-hydroxymuconate semialdehyde + H+ | cytoplasm | 1.13.11.15 | WP_002887492.1 or HK41_RS16195 or HK41_RS16195 or WP_002887492.1 | -
4C2HM6SADH: 4 carboxy 2 hydroxymuconate 6 semialdehyde dehydrogenase | 5-Carboxymethyl-2-hydroxymuconate semialdehyde + H2O + NAD+ => 5-Carboxymethyl-2-hydroxymuconate + 2 H+ + NADH | cytoplasm | 1.1.1.312 | HK41_RS16190 or WP_002887494.1 | -
5CM2HMUDI: 5 carboxymethyl 2 hydroxymuconate delta isomerase | 5-Carboxymethyl-2-hydroxymuconate <=> 5-Carboxy-2-oxohept-3-enedioate | cytoplasm | 5.3.3.10 | HK41_RS16200 | -
5C2O3EDDC: 5 carboxy 2 oxohept 3 enedioate decarboxylation | 5-Carboxy-2-oxohept-3-enedioate + H+ => 2-Hydroxyhepta-2-4-dienedioate + CO2 | cytoplasm | 4.1.1.68 | HK41_RS16180 or HK41_RS16185 | -
HHDDI: 2-hydroxyhepta-2,4-diene-1,7-dioate isomerase | 2-Hydroxyhepta-2-4-dienedioate <=> 2-Oxohept-3-ene-1,7-dioate | cytoplasm | 4.1.1.68 | WP_002887500.1 or HK41_RS16185 or WP_002887498.1 or HK41_RS16180 | -
OHEDH: 2-oxo-hept-3-ene-1,7-dioate hydratase | 2-Oxohept-3-ene-1,7-dioate + H2O => 2,4-Dihydroxyhept-2-enedioate | cytoplasm | 4.2.1.- | HK41_RS16205 or WP_002887487.1 | -
DHEDAA: 2,4-dihydroxyhept-2-ene-1,7-dioic acid aldolase | 2,4-Dihydroxyhept-2-enedioate => Pyruvate + Succinic semialdehyde | cytoplasm | 4.1.2.52 | HK41_RS16210 | -
DCT: Dopachrome Tautomerase | L-dopachromate <=> 5,6-dihydroxyindole-2-carboxylate | cytoplasm | 5.3.3.12 | HK41_RS03540 | -
MPTI: 3-Maleylpyruvate cis-trans-isomerase | Maleylpyruvate <=> 3-Fumarylpyruvate | cytoplasm | - | WP_020803272.1 or WP_002920140.1 | -
PPND: prephenate dehydrogenase | NAD+ + Prephenate => 3-(4-hydroxyphenyl)pyruvate + CO2 + NADH | cytoplasm | 1.3.1.12 | HK41_RS06085 | -
34HPPOR: 4-Hydroxyphenylpyruvate:Oxygen Oxidoreductase | 3-(4-hydroxyphenyl)pyruvate + O2 => CO2 + homogentisate | cytoplasm | 1.13.11.27 | HK41_RS20145 or WP_004151843.1 or WP_004151843.1 or HK41_RS20145 | -
34HPPORdc: 4-Hydroxyphenylpyruvate:oxygen oxidoreductase (decarboxylating) | 2 3-(4-hydroxyphenyl)pyruvate + O2 => 2 4-hydroxyphenylacetate + 2 CO2 | cytoplasm | - | WP_002896406.1 | -
4HP34DHPD: 4-hydroxyphenylacetate,nadh[c]:oxygen oxidoreductase (3-hydroxylating) | 4-hydroxyphenylacetate + H+ + NADH + O2 => (3,4-dihydroxyphenyl)acetate + H2O + NAD+ | cytoplasm | 1.14.13.3 | WP_002887467.1 or HK41_RS16225 | -
TYRTA: Tyrosine Transaminase | 2-Oxoglutarate + L-tyrosine <=> 3-(4-hydroxyphenyl)pyruvate + L-glutamate | cytoplasm | 2.6.1.1, 2.6.1.5, 2.6.1.57, 2.6.1.9 | HK41_RS03640 or HK41_RS09715 or HK41_RS13130 or HK41_RS05095 or HK41_RS13135 or HK41_RS01625 or HK41_RS09735 or (unknown gene and (WP_002912220.1 or HK41_RS06215)) | -
PPND2: PrephenateNADP+ oxidoreductase(decarboxylating) | NADP+ + Prephenate => 3-(4-hydroxyphenyl)pyruvate + CO2 + NADPH | cytoplasm | 1.3.1.13 | HK41_RS06085 | -
PTPT: ATP:[protein]-L-tyrosine O-phosphotransferase (receptor-type) | ATP + H+ + Protein tyrosine <=> Protein Tyrosine Phosphate + ADP | cytoplasm | - | WP_004141189.1 or WP_002906026.1 or WP_002917727.1 or WP_002888340.1 | -
RE2124C: Catechol O-Methyltransferase | S-Adenosyl-L-methionine + Tyramine => N-methyltyraminium + S-Adenosyl-L-homocysteine + H+ | cytoplasm | 2.1.1.6 | HK41_RS18060 | -
TYROXDAc: Tyramine:Oxygen Oxidoreductase (Deaminating) (Flavin-Containing) (Cytosol) | H2O + O2 + Tyramine => (4-hydroxyphenyl)acetaldehyde + Hydrogen peroxide + Ammonium | cytoplasm | 1.4.3.21, 1.4.3.4, 1.4.9.2, 1.4.99.4 | HK41_RS09860 | -

Genes: WP_004151164.1, WP_004151427.1, HK41_RS10730, HK41_RS19925, WP_002904422.1, WP_004151585.1, HK41_RS24060, WP_002901714.1, WP_002886990.1, HK41_RS13320, HK41_RS0126795, HK41_RS07165, WP_002901258.1, HK41_RS20145, WP_004151843.1, WP_002896406.1, WP_002887467.1, HK41_RS16225, HK41_RS16190, WP_002887494.1, HK41_RS16180, HK41_RS16185, HK41_RS16200, HK41_RS03540, HK41_RS16210, WP_002887492.1, HK41_RS16195, WP_002887500.1, WP_002887498.1, WP_020803272.1, WP_002920140.1, HK41_RS16205, WP_002887487.1, HK41_RS06085, WP_004141189.1, WP_002906026.1, WP_002917727.1, WP_002888340.1, HK41_RS18060, HK41_RS09860, HK41_RS03640, HK41_RS09715, HK41_RS13130, HK41_RS05095, HK41_RS13135, HK41_RS01625, HK41_RS09735, WP_002912220.1, HK41_RS06215